Transport in Saccharomyces cerevisiae S288C (part 19 of 50)
Subsystem of modelSCE_EST (edkerk/pcSecYeastSpecies), a genome-scale metabolic model of Saccharomyces cerevisiae S288C. It holds 9745 reactions and 290 genes.
The model file names no subsystems; reactions are grouped by the subsystem or pathway that their identifiers have in BiGG, VMH, KEGG or MetaCyc, so a group may be only a fragment of its pathway.

reaction | equation | compartment | EC | gene rule | PMID
YDL015C_COPII_ERGL_sec_Sec13p_Sec31p_Sec16p_Sed4p_Sec5p_Sec17p_complex: YDL015C_COPII_common_ERGLA_Sec12p_Sar1p_Sec23p_Sec24p_Erv29p COPII formation | YDL015C_COP_coated [endoplasmic reticulum] => YDL015C_COP_coated [cytoplasm] | several | - | - | -
YDL015C_COPII_ERGL_sec_Ypt1p_Uso1p_bug1p_Bet3p_Bet5p_Trs20p_Trs23p_Trs31p_Trs33p_complex: YDL015C_COPII_common_ERGLA_Ypt1p_Uso1p_bug1p_Bet3p_Bet5p_Trs20p_Trs23p_Trs31p_Trs33p COPII fusion | H2O [cytoplasm] + GTP [cytoplasm] + YDL015C_COP_coated [cytoplasm] => H+ [cytoplasm] + phosphate [cytoplasm] + GDP [cytoplasm] + YDL015C [Golgi] | several | - | - | -
YDL015C_GLER_COPI_formation_sec_Arf1p_Gea1p_Gea2p_Rer1p_Erd2p_Cop1p_Sec26p_Sec27p_Sec21p_Ret2p_Sec28p_Ret3p_complex: YDL015C mature GLER COPI formation Arf1p Gea1p Gea2p Rer1p Erd2p Cop1p Sec26p Sec27p Sec21p Ret2p Sec28p Ret3p | 2 H2O [cytoplasm] + 2 GTP [cytoplasm] + YDL015C_mature [Golgi] => 2 H+ [cytoplasm] + 2 phosphate [cytoplasm] + 2 GDP [cytoplasm] + YDL015C_mature_COPI_G1 [cytoplasm] | several | - | - | -
YDL015C_GLER_COPI_uncoating_and_fission_sec_Rer1p_Ret2p_Cop1p_Sec27p_Sec21p_Bet1p_complex: YDL015C mature GLER COPI uncoating and fission Rer1p Ret2p Cop1p Sec27p Sec21p Bet1p | YDL015C_mature_COPI_G1 [cytoplasm] => YDL015C_mature [endoplasmic reticulum] | several | - | - | -
YDL015C_GLER3_Final_demand: YDL015C_mature_GLER3_final demand | YDL015C_mature [endoplasmic reticulum] => YDL015C_folding [endoplasmic reticulum membrane] | several | - | - | -
r_2175_complex_formation | YDL015C_folding [endoplasmic reticulum membrane] => r_2175_complex [cytoplasm] | several | - | - | -
r_2176_complex_formation | YDL015C_folding [endoplasmic reticulum membrane] => r_2176_complex [cytoplasm] | several | - | - | -
r_2177_complex_formation | YDL015C_folding [endoplasmic reticulum membrane] => r_2177_complex [cytoplasm] | several | - | - | -
r_2178_complex_formation | YDL015C_folding [endoplasmic reticulum membrane] => r_2178_complex [cytoplasm] | several | - | - | -
r_2179_complex_formation | YDL015C_folding [endoplasmic reticulum membrane] => r_2179_complex [cytoplasm] | several | - | - | -
r_2180_complex_formation | YDL015C_folding [endoplasmic reticulum membrane] => r_2180_complex [cytoplasm] | several | - | - | -
r_2181_complex_formation | YDL015C_folding [endoplasmic reticulum membrane] => r_2181_complex [cytoplasm] | several | - | - | -
YDL024C_co_translation_TC_sec_SPC_complex: YDL024C Signal peptidase | H2O [cytoplasm] + YDL024C_translocate_3 [cytoplasm] => YDL024C [endoplasmic reticulum] + YDL024C_sp [endoplasmic reticulum] | several | - | - | -
YDL024C_export_sp_to_c: YDL024C_export sp to cytosol | YDL024C_sp [endoplasmic reticulum] => YDL024C_sp [cytoplasm] | several | - | - | -
YDL024C_ERADL_sec_Sbh1p_Sss1p_Ssh1p_Cdc48p_Ubx2p_Ufd1p_Npl4p_complex: YDL024C_M9_Survaliancecplx formation of misfoled protein_Yos9p_Hrd1p_Hrd3p | 8 Ubiquitin_for_Transfer [cytoplasm] + YDL024C_M9_misf_G5 [endoplasmic reticulum] => 8 Ubiquitin [cytoplasm] + YDL024C_M9_misf_G6 [cytoplasm] | several | - | - | -
YDL024C_ERAD7A_sec_Dsk2p_Rad23p_Png1p_Uba1p_complex: YDL024C M9 ERAD sec Dsk2p Rad23p Png1p Uba1p complex | YDL024C_M9_misf_G6 [cytoplasm] => 22 N-acetyl-alpha-D-glucosamine 1-phosphate [cytoplasm] + 77 D-mannose [endoplasmic reticulum] + YDL024C_misfolding [cytoplasm] | several | - | - | -
YDL024C_COPII_ERGL_sec_Sec13p_Sec31p_Sec16p_Sed4p_Sec5p_Sec17p_complex: YDL024C_M8_COPII_common_ERGLA_Sec12p_Sar1p_Sec23p_Sec24p_Erv29p COPII formation | YDL024C_M8_COP_coated [endoplasmic reticulum] => YDL024C_M8_COP_coated [cytoplasm] | several | - | - | -
YDL024C_COPII_ERGL_sec_Ypt1p_Uso1p_bug1p_Bet3p_Bet5p_Trs20p_Trs23p_Trs31p_Trs33p_complex: YDL024C_M8_COPII_common_ERGLA_Ypt1p_Uso1p_bug1p_Bet3p_Bet5p_Trs20p_Trs23p_Trs31p_Trs33p COPII fusion | H2O [cytoplasm] + GTP [cytoplasm] + YDL024C_M8_COP_coated [cytoplasm] => H+ [cytoplasm] + phosphate [cytoplasm] + GDP [cytoplasm] + YDL024C_M8 [Golgi] | several | - | - | -
YDL024C_CPYI_sec_Gga1p_Gga2p_Arf1p_Apl4p_Apl2p_Apm1p_Aps1p_Chc1p_Clc1p_Pep12p_Vps45p_Vps5p_Swa2p_complex: YDL024C M8 GNG G4 mature CPYI Gga1p Gga2p Arf1p Apl4p Apl2p Apm1p Aps1p Chc1p Clc1p Pep12p Vps45p Vps5p Swa2p | 4 H2O [cytoplasm] + 4 GTP [cytoplasm] + YDL024C_M8_GNG_G4_mature [Golgi] => 4 H+ [cytoplasm] + 4 phosphate [cytoplasm] + 4 GDP [cytoplasm] + YDL024C_M8_GNG_G4_mature_CPY_G1 [vacuole] | several | - | - | -
YDL024C_CPYII_sec_Vps4p_Vps27p_Apl6p_Aps3p_Apm3p_Apl5p_Vam3p_complex: YDL024C M8 GNG G4 mature CPYII Vps4p Vps27p Apl6p Aps3p Apm3p Apl5p Vam3p | H2O [cytoplasm] + ATP [cytoplasm] + YDL024C_M8_GNG_G4_mature_CPY_G1 [vacuole] => H+ [cytoplasm] + phosphate [cytoplasm] + ADP [cytoplasm] + YDL024C_folding [vacuole] | several | - | - | -
r_2064_complex_formation | YDL024C_folding [vacuole] => r_2064_complex [cytoplasm] | several | - | - | -
r_4216_fwd_complex_formation | YDL024C_folding [vacuole] => r_4216_fwd_complex [cytoplasm] | several | - | - | -
r_4216_rvs_complex_formation | YDL024C_folding [vacuole] => r_4216_rvs_complex [cytoplasm] | several | - | - | -
YDL042C_importing_n: Importing YDL042C into n | YDL042C_peptide [cytoplasm] => YDL042C_peptide [nucleus] | several | - | - | -
YDL042C_subunit_export_n: export YDL042C subunit from n | YDL042C_subunit [nucleus] => YDL042C_subunit [cytoplasm] | several | - | - | -
YDL052C_co_translation_TC_sec_SPC_complex: YDL052C Signal peptidase | H2O [cytoplasm] + YDL052C_translocate_3 [cytoplasm] => YDL052C [endoplasmic reticulum] + YDL052C_sp [endoplasmic reticulum] | several | - | - | -
YDL052C_export_sp_to_c: YDL052C_export sp to cytosol | YDL052C_sp [endoplasmic reticulum] => YDL052C_sp [cytoplasm] | several | - | - | -
YDL052C_ERADM_sec_Sbh1p_Sss1p_Ssh1p_Cdc48p_Ubx2p_Ufd1p_Npl4p_complex | 8 Ubiquitin_for_Transfer [cytoplasm] + YDL052C_misf_G5 [endoplasmic reticulum] => 8 Ubiquitin [cytoplasm] + YDL052C_misf_G6 [cytoplasm] | several | - | - | -
YDL052C_COPII_ERGL_sec_Sec13p_Sec31p_Sec16p_Sed4p_Sec5p_Sec17p_complex: YDL052C_COPII_common_ERGLA_Sec12p_Sar1p_Sec23p_Sec24p_Erv29p COPII formation | YDL052C_COP_coated [endoplasmic reticulum] => YDL052C_COP_coated [cytoplasm] | several | - | - | -
YDL052C_COPII_ERGL_sec_Ypt1p_Uso1p_bug1p_Bet3p_Bet5p_Trs20p_Trs23p_Trs31p_Trs33p_complex: YDL052C_COPII_common_ERGLA_Ypt1p_Uso1p_bug1p_Bet3p_Bet5p_Trs20p_Trs23p_Trs31p_Trs33p COPII fusion | H2O [cytoplasm] + GTP [cytoplasm] + YDL052C_COP_coated [cytoplasm] => H+ [cytoplasm] + phosphate [cytoplasm] + GDP [cytoplasm] + YDL052C [Golgi] | several | - | - | -
YDL052C_GLER_COPI_formation_sec_Arf1p_Gea1p_Gea2p_Rer1p_Erd2p_Cop1p_Sec26p_Sec27p_Sec21p_Ret2p_Sec28p_Ret3p_complex: YDL052C mature GLER COPI formation Arf1p Gea1p Gea2p Rer1p Erd2p Cop1p Sec26p Sec27p Sec21p Ret2p Sec28p Ret3p | 2 H2O [cytoplasm] + 2 GTP [cytoplasm] + YDL052C_mature [Golgi] => 2 H+ [cytoplasm] + 2 phosphate [cytoplasm] + 2 GDP [cytoplasm] + YDL052C_mature_COPI_G1 [cytoplasm] | several | - | - | -
YDL052C_GLER_COPI_uncoating_and_fission_sec_Rer1p_Ret2p_Cop1p_Sec27p_Sec21p_Bet1p_complex: YDL052C mature GLER COPI uncoating and fission Rer1p Ret2p Cop1p Sec27p Sec21p Bet1p | YDL052C_mature_COPI_G1 [cytoplasm] => YDL052C_mature [endoplasmic reticulum] | several | - | - | -
YDL066W_importing_m: Importing YDL066W into m | YDL066W_peptide [cytoplasm] => YDL066W_peptide [mitochondrion] | several | - | - | -
YDL066W_subunit_export_m: export YDL066W subunit from m | YDL066W_subunit [mitochondrion] => YDL066W_subunit [cytoplasm] | several | - | - | -
YDL067C_importing_m: Importing YDL067C into m | YDL067C_peptide [cytoplasm] => YDL067C_peptide [mitochondrion] | several | - | - | -
YDL067C_subunit_export_m: export YDL067C subunit from m | YDL067C_subunit [mitochondrion] => YDL067C_subunit [cytoplasm] | several | - | - | -
YDL078C_importing_p: Importing YDL078C into p | YDL078C_peptide [cytoplasm] => YDL078C_peptide [peroxisome] | several | - | - | -
YDL078C_subunit_export_p: export YDL078C subunit from p | YDL078C_subunit [peroxisome] => YDL078C_subunit [cytoplasm] | several | - | - | -
YDL080C_importing_n: Importing YDL080C into n | YDL080C_peptide [cytoplasm] => YDL080C_peptide [nucleus] | several | - | - | -
YDL080C_subunit_export_n: export YDL080C subunit from n | YDL080C_subunit [nucleus] => YDL080C_subunit [cytoplasm] | several | - | - | -
YDL085W_importing_m: Importing YDL085W into m | YDL085W_peptide [cytoplasm] => YDL085W_peptide [mitochondrion] | several | - | - | -
YDL085W_subunit_export_m: export YDL085W subunit from m | YDL085W_subunit [mitochondrion] => YDL085W_subunit [cytoplasm] | several | - | - | -
YDL093W_Post_translation_PSTA_sec_BIP_NEFS_complex | 19 H2O [cytoplasm] + 19 ATP [cytoplasm] + YDL093W_translocate_3 [cytoplasm] => 19 H+ [cytoplasm] + 19 phosphate [cytoplasm] + 19 ADP [cytoplasm] + YDL093W [endoplasmic reticulum] | several | - | - | -
YDL093W_ERADM_sec_Sbh1p_Sss1p_Ssh1p_Cdc48p_Ubx2p_Ufd1p_Npl4p_complex: YDL093W M9 ERADM sec Sbh1p Sss1p Ssh1p Cdc48p Ubx2p Ufd1p Npl4p complex | 8 Ubiquitin_for_Transfer [cytoplasm] + YDL093W_M9_misf_G5 [endoplasmic reticulum] => 8 Ubiquitin [cytoplasm] + YDL093W_M9_misf_G6 [cytoplasm] | several | - | - | -
YDL093W_ERAD7A_sec_Dsk2p_Rad23p_Png1p_Uba1p_complex: YDL093W M9 ERAD sec Dsk2p Rad23p Png1p Uba1p complex | YDL093W_M9_misf_G6 [cytoplasm] => 8 N-acetyl-alpha-D-glucosamine 1-phosphate [cytoplasm] + 28 D-mannose [endoplasmic reticulum] + YDL093W_misfolding [cytoplasm] | several | - | - | -
YDL093W_COPII_ERGL_sec_Sec13p_Sec31p_Sec16p_Sed4p_Sec5p_Sec17p_complex: YDL093W_M8_COPII_common_ERGLA_Sec12p_Sar1p_Sec23p_Sec24p_Erv29p COPII formation | YDL093W_M8_COP_coated [endoplasmic reticulum] => YDL093W_M8_COP_coated [cytoplasm] | several | - | - | -
YDL093W_COPII_ERGL_sec_Ypt1p_Uso1p_bug1p_Bet3p_Bet5p_Trs20p_Trs23p_Trs31p_Trs33p_complex: YDL093W_M8_COPII_common_ERGLA_Ypt1p_Uso1p_bug1p_Bet3p_Bet5p_Trs20p_Trs23p_Trs31p_Trs33p COPII fusion | H2O [cytoplasm] + GTP [cytoplasm] + YDL093W_M8_COP_coated [cytoplasm] => H+ [cytoplasm] + phosphate [cytoplasm] + GDP [cytoplasm] + YDL093W_M8 [Golgi] | several | - | - | -
YDL093W_GLER_COPI_formation_sec_Arf1p_Gea1p_Gea2p_Rer1p_Erd2p_Cop1p_Sec26p_Sec27p_Sec21p_Ret2p_Sec28p_Ret3p_complex: YDL093W M8 GNG G4 mature GLER COPI formation Arf1p Gea1p Gea2p Rer1p Erd2p Cop1p Sec26p Sec27p Sec21p Ret2p Sec28p Ret3p | 2 H2O [cytoplasm] + 2 GTP [cytoplasm] + YDL093W_M8_GNG_G4_mature [Golgi] => 2 H+ [cytoplasm] + 2 phosphate [cytoplasm] + 2 GDP [cytoplasm] + YDL093W_M8_GNG_G4_mature_COPI_G1 [cytoplasm] | several | - | - | -
YDL093W_GLER_COPI_uncoating_and_fission_sec_Rer1p_Ret2p_Cop1p_Sec27p_Sec21p_Bet1p_complex: YDL093W M8 GNG G4 mature GLER COPI uncoating and fission Rer1p Ret2p Cop1p Sec27p Sec21p Bet1p | YDL093W_M8_GNG_G4_mature_COPI_G1 [cytoplasm] => YDL093W_mature [endoplasmic reticulum] | several | - | - | -
YDL093W_GLER3_Final_demand: YDL093W_M8_GNG_G4_mature_GLER3_final demand | YDL093W_mature [endoplasmic reticulum] => YDL093W_folding [endoplasmic reticulum membrane] | several | - | - | -
r_0362_2_complex_formation | YDL093W_folding [endoplasmic reticulum membrane] => r_0362_2_complex [cytoplasm] | several | - | - | -
YDL095W_Post_translation_PSTA_sec_BIP_NEFS_complex | 20 H2O [cytoplasm] + 20 ATP [cytoplasm] + YDL095W_translocate_3 [cytoplasm] => 20 H+ [cytoplasm] + 20 phosphate [cytoplasm] + 20 ADP [cytoplasm] + YDL095W [endoplasmic reticulum] | several | - | - | -
YDL095W_ERADM_sec_Sbh1p_Sss1p_Ssh1p_Cdc48p_Ubx2p_Ufd1p_Npl4p_complex: YDL095W M9 ERADM sec Sbh1p Sss1p Ssh1p Cdc48p Ubx2p Ufd1p Npl4p complex | 8 Ubiquitin_for_Transfer [cytoplasm] + YDL095W_M9_misf_G5 [endoplasmic reticulum] => 8 Ubiquitin [cytoplasm] + YDL095W_M9_misf_G6 [cytoplasm] | several | - | - | -
YDL095W_ERAD7A_sec_Dsk2p_Rad23p_Png1p_Uba1p_complex: YDL095W M9 ERAD sec Dsk2p Rad23p Png1p Uba1p complex | YDL095W_M9_misf_G6 [cytoplasm] => 6 N-acetyl-alpha-D-glucosamine 1-phosphate [cytoplasm] + 21 D-mannose [endoplasmic reticulum] + YDL095W_misfolding [cytoplasm] | several | - | - | -
YDL095W_COPII_ERGL_sec_Sec13p_Sec31p_Sec16p_Sed4p_Sec5p_Sec17p_complex: YDL095W_M8_COPII_common_ERGLA_Sec12p_Sar1p_Sec23p_Sec24p_Erv29p COPII formation | YDL095W_M8_COP_coated [endoplasmic reticulum] => YDL095W_M8_COP_coated [cytoplasm] | several | - | - | -
YDL095W_COPII_ERGL_sec_Ypt1p_Uso1p_bug1p_Bet3p_Bet5p_Trs20p_Trs23p_Trs31p_Trs33p_complex: YDL095W_M8_COPII_common_ERGLA_Ypt1p_Uso1p_bug1p_Bet3p_Bet5p_Trs20p_Trs23p_Trs31p_Trs33p COPII fusion | H2O [cytoplasm] + GTP [cytoplasm] + YDL095W_M8_COP_coated [cytoplasm] => H+ [cytoplasm] + phosphate [cytoplasm] + GDP [cytoplasm] + YDL095W_M8 [Golgi] | several | - | - | -
YDL095W_GLER_COPI_formation_sec_Arf1p_Gea1p_Gea2p_Rer1p_Erd2p_Cop1p_Sec26p_Sec27p_Sec21p_Ret2p_Sec28p_Ret3p_complex: YDL095W M8 GNG G4 mature GLER COPI formation Arf1p Gea1p Gea2p Rer1p Erd2p Cop1p Sec26p Sec27p Sec21p Ret2p Sec28p Ret3p | 2 H2O [cytoplasm] + 2 GTP [cytoplasm] + YDL095W_M8_GNG_G4_mature [Golgi] => 2 H+ [cytoplasm] + 2 phosphate [cytoplasm] + 2 GDP [cytoplasm] + YDL095W_M8_GNG_G4_mature_COPI_G1 [cytoplasm] | several | - | - | -
YDL095W_GLER_COPI_uncoating_and_fission_sec_Rer1p_Ret2p_Cop1p_Sec27p_Sec21p_Bet1p_complex: YDL095W M8 GNG G4 mature GLER COPI uncoating and fission Rer1p Ret2p Cop1p Sec27p Sec21p Bet1p | YDL095W_M8_GNG_G4_mature_COPI_G1 [cytoplasm] => YDL095W_mature [endoplasmic reticulum] | several | - | - | -
YDL095W_GLER3_Final_demand: YDL095W_M8_GNG_G4_mature_GLER3_final demand | YDL095W_mature [endoplasmic reticulum] => YDL095W_folding [endoplasmic reticulum membrane] | several | - | - | -
YDL120W_importing_m: Importing YDL120W into m | YDL120W_peptide [cytoplasm] => YDL120W_peptide [mitochondrion] | several | - | - | -
YDL120W_subunit_export_m: export YDL120W subunit from m | YDL120W_subunit [mitochondrion] => YDL120W_subunit [cytoplasm] | several | - | - | -
YDL131W_importing_m: Importing YDL131W into m | YDL131W_peptide [cytoplasm] => YDL131W_peptide [mitochondrion] | several | - | - | -
YDL131W_subunit_export_m: export YDL131W subunit from m | YDL131W_subunit [mitochondrion] => YDL131W_subunit [cytoplasm] | several | - | - | -
YDL142C_importing_m: Importing YDL142C into m | YDL142C_peptide [cytoplasm] => YDL142C_peptide [mitochondrion] | several | - | - | -
YDL142C_subunit_export_m: export YDL142C subunit from m | YDL142C_subunit [mitochondrion] => YDL142C_subunit [cytoplasm] | several | - | - | -
YDL171C_importing_m: Importing YDL171C into m | YDL171C_peptide [cytoplasm] => YDL171C_peptide [mitochondrion] | several | - | - | -
YDL171C_subunit_export_m: export YDL171C subunit from m | YDL171C_subunit [mitochondrion] => YDL171C_subunit [cytoplasm] | several | - | - | -
YDL174C_importing_m: Importing YDL174C into m | YDL174C_peptide [cytoplasm] => YDL174C_peptide [mitochondrion] | several | - | - | -
YDL174C_subunit_export_m: export YDL174C subunit from m | YDL174C_subunit [mitochondrion] => YDL174C_subunit [cytoplasm] | several | - | - | -
YDL178W_importing_m: Importing YDL178W into m | YDL178W_peptide [cytoplasm] => YDL178W_peptide [mitochondrion] | several | - | - | -
YDL178W_subunit_export_m: export YDL178W subunit from m | YDL178W_subunit [mitochondrion] => YDL178W_subunit [cytoplasm] | several | - | - | -
YDL198C_importing_m: Importing YDL198C into m | YDL198C_peptide [cytoplasm] => YDL198C_peptide [mitochondrion] | several | - | - | -
YDL198C_subunit_export_m: export YDL198C subunit from m | YDL198C_subunit [mitochondrion] => YDL198C_subunit [cytoplasm] | several | - | - | -
YDL205C_importing_n: Importing YDL205C into n | YDL205C_peptide [cytoplasm] => YDL205C_peptide [nucleus] | several | - | - | -
YDL205C_subunit_export_n: export YDL205C subunit from n | YDL205C_subunit [nucleus] => YDL205C_subunit [cytoplasm] | several | - | - | -
YDL210W_Post_translation_PSTA_sec_BIP_NEFS_complex | 14 H2O [cytoplasm] + 14 ATP [cytoplasm] + YDL210W_translocate_3 [cytoplasm] => 14 H+ [cytoplasm] + 14 phosphate [cytoplasm] + 14 ADP [cytoplasm] + YDL210W [endoplasmic reticulum] | several | - | - | -
YDL210W_ERADL_sec_Sbh1p_Sss1p_Ssh1p_Cdc48p_Ubx2p_Ufd1p_Npl4p_complex: YDL210W_Survaliancecplx formation of misfoled protein_Yos9p_Hrd1p_Hrd3p | 8 Ubiquitin_for_Transfer [cytoplasm] + YDL210W_misf_G5 [endoplasmic reticulum] => 8 Ubiquitin [cytoplasm] + YDL210W_misf_G6 [cytoplasm] | several | - | - | -
YDL210W_COPII_ERGL_sec_Sec13p_Sec31p_Sec16p_Sed4p_Sec5p_Sec17p_complex: YDL210W_COPII_common_ERGLA_Sec12p_Sar1p_Sec23p_Sec24p_Erv29p COPII formation | YDL210W_COP_coated [endoplasmic reticulum] => YDL210W_COP_coated [cytoplasm] | several | - | - | -
YDL210W_COPII_ERGL_sec_Ypt1p_Uso1p_bug1p_Bet3p_Bet5p_Trs20p_Trs23p_Trs31p_Trs33p_complex: YDL210W_COPII_common_ERGLA_Ypt1p_Uso1p_bug1p_Bet3p_Bet5p_Trs20p_Trs23p_Trs31p_Trs33p COPII fusion | H2O [cytoplasm] + GTP [cytoplasm] + YDL210W_COP_coated [cytoplasm] => H+ [cytoplasm] + phosphate [cytoplasm] + GDP [cytoplasm] + YDL210W [Golgi] | several | - | - | -
YDL210W_ALPtransport_sec_Apl6p_Aps3p_Apm3p_Apl5p_Vam3p_Clc1p_Chc1p_Arf1p_Swa2p_Vps1p_complex: YDL210W_mature_Direct vacuol transit pathway_Apl6p_Aps3p_Apm3p_Apl5p_Vam3p_Clc1p_Chc1p_Arf1p_Swa2p_Vps1p | 4 H2O [cytoplasm] + 4 GTP [cytoplasm] + YDL210W_mature [Golgi] => 4 H+ [cytoplasm] + 4 phosphate [cytoplasm] + 4 GDP [cytoplasm] + YDL210W_folding [vacuolar membrane] | several | - | - | -
r_1101_1_complex_formation | YDL210W_folding [vacuolar membrane] => r_1101_1_complex [cytoplasm] | several | - | - | -
r_1102_complex_formation | YDL210W_folding [vacuolar membrane] => r_1102_complex [cytoplasm] | several | - | - | -
YDL215C_importing_m: Importing YDL215C into m | YDL215C_peptide [cytoplasm] => YDL215C_peptide [mitochondrion] | several | - | - | -
YDL215C_subunit_export_m: export YDL215C subunit from m | YDL215C_subunit [mitochondrion] => YDL215C_subunit [cytoplasm] | several | - | - | -
YDL236W_importing_n: Importing YDL236W into n | YDL236W_peptide [cytoplasm] => YDL236W_peptide [nucleus] | several | - | - | -
YDL236W_subunit_export_n: export YDL236W subunit from n | YDL236W_subunit [nucleus] => YDL236W_subunit [cytoplasm] | several | - | - | -
YDL245C_Post_translation_PSTA_sec_BIP_NEFS_complex | 14 H2O [cytoplasm] + 14 ATP [cytoplasm] + YDL245C_translocate_3 [cytoplasm] => 14 H+ [cytoplasm] + 14 phosphate [cytoplasm] + 14 ADP [cytoplasm] + YDL245C [endoplasmic reticulum] | several | - | - | -
YDL245C_ERADL_sec_Sbh1p_Sss1p_Ssh1p_Cdc48p_Ubx2p_Ufd1p_Npl4p_complex: YDL245C_Survaliancecplx formation of misfoled protein_Yos9p_Hrd1p_Hrd3p | 8 Ubiquitin_for_Transfer [cytoplasm] + YDL245C_misf_G5 [endoplasmic reticulum] => 8 Ubiquitin [cytoplasm] + YDL245C_misf_G6 [cytoplasm] | several | - | - | -
YDL245C_COPII_ERGL_sec_Sec13p_Sec31p_Sec16p_Sed4p_Sec5p_Sec17p_complex: YDL245C_COPII_common_ERGLA_Sec12p_Sar1p_Sec23p_Sec24p_Erv29p COPII formation | YDL245C_COP_coated [endoplasmic reticulum] => YDL245C_COP_coated [cytoplasm] | several | - | - | -
YDL245C_COPII_ERGL_sec_Ypt1p_Uso1p_bug1p_Bet3p_Bet5p_Trs20p_Trs23p_Trs31p_Trs33p_complex: YDL245C_COPII_common_ERGLA_Ypt1p_Uso1p_bug1p_Bet3p_Bet5p_Trs20p_Trs23p_Trs31p_Trs33p COPII fusion | H2O [cytoplasm] + GTP [cytoplasm] + YDL245C_COP_coated [cytoplasm] => H+ [cytoplasm] + phosphate [cytoplasm] + GDP [cytoplasm] + YDL245C [Golgi] | several | - | - | -
YDL245C_LDSV_sec_Arf1p_Sec3p_Sec5p_Sec6p_Sec8p_Sec10p_Sec15p_Exo70p_Exo84p_Sec4p_Chc1p_Clc1p_complex: YDL245C mature LDSV Arf1p Sec3p Sec5p Sec6p Sec8p Sec10p Sec15p Exo70p Exo84p Sec4p Chc1p Clc1p | H2O [cytoplasm] + GTP [cytoplasm] + YDL245C_mature [Golgi] => H+ [cytoplasm] + phosphate [cytoplasm] + GDP [cytoplasm] + YDL245C_folding [cell envelope] | several | - | - | -
r_1134_1_complex_formation | YDL245C_folding [cell envelope] => r_1134_1_complex [cytoplasm] | several | - | - | -
r_1139_1_complex_formation | YDL245C_folding [cell envelope] => r_1139_1_complex [cytoplasm] | several | - | - | -
r_1166_1_complex_formation | YDL245C_folding [cell envelope] => r_1166_1_complex [cytoplasm] | several | - | - | -
r_1717_1_fwd_complex_formation | YDL245C_folding [cell envelope] => r_1717_1_fwd_complex [cytoplasm] | several | - | - | -
r_1717_1_rvs_complex_formation | YDL245C_folding [cell envelope] => r_1717_1_rvs_complex [cytoplasm] | several | - | - | -
r_1908_1_fwd_complex_formation | YDL245C_folding [cell envelope] => r_1908_1_fwd_complex [cytoplasm] | several | - | - | -
r_1908_1_rvs_complex_formation | YDL245C_folding [cell envelope] => r_1908_1_rvs_complex [cytoplasm] | several | - | - | -
r_1910_1_fwd_complex_formation | YDL245C_folding [cell envelope] => r_1910_1_fwd_complex [cytoplasm] | several | - | - | -
r_1910_1_rvs_complex_formation | YDL245C_folding [cell envelope] => r_1910_1_rvs_complex [cytoplasm] | several | - | - | -
r_2105_1_fwd_complex_formation | YDL245C_folding [cell envelope] => r_2105_1_fwd_complex [cytoplasm] | several | - | - | -
r_2105_1_rvs_complex_formation | YDL245C_folding [cell envelope] => r_2105_1_rvs_complex [cytoplasm] | several | - | - | -
r_4395_1_fwd_complex_formation | YDL245C_folding [cell envelope] => r_4395_1_fwd_complex [cytoplasm] | several | - | - | -
r_4395_1_rvs_complex_formation | YDL245C_folding [cell envelope] => r_4395_1_rvs_complex [cytoplasm] | several | - | - | -
YDL247W_Post_translation_PSTA_sec_BIP_NEFS_complex | 15 H2O [cytoplasm] + 15 ATP [cytoplasm] + YDL247W_translocate_3 [cytoplasm] => 15 H+ [cytoplasm] + 15 phosphate [cytoplasm] + 15 ADP [cytoplasm] + YDL247W [endoplasmic reticulum] | several | - | - | -
YDL247W_ERADL_sec_Sbh1p_Sss1p_Ssh1p_Cdc48p_Ubx2p_Ufd1p_Npl4p_complex: YDL247W_Survaliancecplx formation of misfoled protein_Yos9p_Hrd1p_Hrd3p | 8 Ubiquitin_for_Transfer [cytoplasm] + YDL247W_misf_G5 [endoplasmic reticulum] => 8 Ubiquitin [cytoplasm] + YDL247W_misf_G6 [cytoplasm] | several | - | - | -
YDL247W_COPII_ERGL_sec_Sec13p_Sec31p_Sec16p_Sed4p_Sec5p_Sec17p_complex: YDL247W_COPII_common_ERGLA_Sec12p_Sar1p_Sec23p_Sec24p_Erv29p COPII formation | YDL247W_COP_coated [endoplasmic reticulum] => YDL247W_COP_coated [cytoplasm] | several | - | - | -
YDL247W_COPII_ERGL_sec_Ypt1p_Uso1p_bug1p_Bet3p_Bet5p_Trs20p_Trs23p_Trs31p_Trs33p_complex: YDL247W_COPII_common_ERGLA_Ypt1p_Uso1p_bug1p_Bet3p_Bet5p_Trs20p_Trs23p_Trs31p_Trs33p COPII fusion | H2O [cytoplasm] + GTP [cytoplasm] + YDL247W_COP_coated [cytoplasm] => H+ [cytoplasm] + phosphate [cytoplasm] + GDP [cytoplasm] + YDL247W [Golgi] | several | - | - | -
YDL247W_LDSV_sec_Arf1p_Sec3p_Sec5p_Sec6p_Sec8p_Sec10p_Sec15p_Exo70p_Exo84p_Sec4p_Chc1p_Clc1p_complex: YDL247W mature LDSV Arf1p Sec3p Sec5p Sec6p Sec8p Sec10p Sec15p Exo70p Exo84p Sec4p Chc1p Clc1p | H2O [cytoplasm] + GTP [cytoplasm] + YDL247W_mature [Golgi] => H+ [cytoplasm] + phosphate [cytoplasm] + GDP [cytoplasm] + YDL247W_folding [cell envelope] | several | - | - | -
r_1166_2_complex_formation | YDL247W_folding [cell envelope] => r_1166_2_complex [cytoplasm] | several | - | - | -
r_1227_2_complex_formation | YDL247W_folding [cell envelope] => r_1227_2_complex [cytoplasm] | several | - | - | -
YDR009W_importing_n: Importing YDR009W into n | YDR009W_peptide [cytoplasm] => YDR009W_peptide [nucleus] | several | - | - | -
YDR009W_subunit_export_n: export YDR009W subunit from n | YDR009W_subunit [nucleus] => YDR009W_subunit [cytoplasm] | several | - | - | -
YDR019C_importing_m: Importing YDR019C into m | YDR019C_peptide [cytoplasm] => YDR019C_peptide [mitochondrion] | several | - | - | -
YDR019C_subunit_export_m: export YDR019C subunit from m | YDR019C_subunit [mitochondrion] => YDR019C_subunit [cytoplasm] | several | - | - | -
YDR035W_importing_n: Importing YDR035W into n | YDR035W_peptide [cytoplasm] => YDR035W_peptide [nucleus] | several | - | - | -
YDR035W_subunit_export_n: export YDR035W subunit from n | YDR035W_subunit [nucleus] => YDR035W_subunit [cytoplasm] | several | - | - | -
YDR036C_importing_m: Importing YDR036C into m | YDR036C_peptide [cytoplasm] => YDR036C_peptide [mitochondrion] | several | - | - | -
YDR036C_subunit_export_m: export YDR036C subunit from m | YDR036C_subunit [mitochondrion] => YDR036C_subunit [cytoplasm] | several | - | - | -
YDR038C_Post_translation_PSTA_sec_BIP_NEFS_complex | 27 H2O [cytoplasm] + 27 ATP [cytoplasm] + YDR038C_translocate_3 [cytoplasm] => 27 H+ [cytoplasm] + 27 phosphate [cytoplasm] + 27 ADP [cytoplasm] + YDR038C [endoplasmic reticulum] | several | - | - | -
YDR038C_ERADL_sec_Sbh1p_Sss1p_Ssh1p_Cdc48p_Ubx2p_Ufd1p_Npl4p_complex: YDR038C_Survaliancecplx formation of misfoled protein_Yos9p_Hrd1p_Hrd3p | 8 Ubiquitin_for_Transfer [cytoplasm] + YDR038C_misf_G5 [endoplasmic reticulum] => 8 Ubiquitin [cytoplasm] + YDR038C_misf_G6 [cytoplasm] | several | - | - | -
YDR038C_COPII_ERGL_sec_Sec13p_Sec31p_Sec16p_Sed4p_Sec5p_Sec17p_complex: YDR038C_COPII_common_ERGLA_Sec12p_Sar1p_Sec23p_Sec24p_Erv29p COPII formation | YDR038C_COP_coated [endoplasmic reticulum] => YDR038C_COP_coated [cytoplasm] | several | - | - | -
YDR038C_COPII_ERGL_sec_Ypt1p_Uso1p_bug1p_Bet3p_Bet5p_Trs20p_Trs23p_Trs31p_Trs33p_complex: YDR038C_COPII_common_ERGLA_Ypt1p_Uso1p_bug1p_Bet3p_Bet5p_Trs20p_Trs23p_Trs31p_Trs33p COPII fusion | H2O [cytoplasm] + GTP [cytoplasm] + YDR038C_COP_coated [cytoplasm] => H+ [cytoplasm] + phosphate [cytoplasm] + GDP [cytoplasm] + YDR038C [Golgi] | several | - | - | -
YDR038C_LDSV_sec_Arf1p_Sec3p_Sec5p_Sec6p_Sec8p_Sec10p_Sec15p_Exo70p_Exo84p_Sec4p_Chc1p_Clc1p_complex: YDR038C mature LDSV Arf1p Sec3p Sec5p Sec6p Sec8p Sec10p Sec15p Exo70p Exo84p Sec4p Chc1p Clc1p | H2O [cytoplasm] + GTP [cytoplasm] + YDR038C_mature [Golgi] => H+ [cytoplasm] + phosphate [cytoplasm] + GDP [cytoplasm] + YDR038C_folding [cell envelope] | several | - | - | -
r_4224_1_complex_formation | YDR038C_folding [cell envelope] => r_4224_1_complex [cytoplasm] | several | - | - | -
YDR039C_Post_translation_PSTA_sec_BIP_NEFS_complex | 27 H2O [cytoplasm] + 27 ATP [cytoplasm] + YDR039C_translocate_3 [cytoplasm] => 27 H+ [cytoplasm] + 27 phosphate [cytoplasm] + 27 ADP [cytoplasm] + YDR039C [endoplasmic reticulum] | several | - | - | -
YDR039C_ERADL_sec_Sbh1p_Sss1p_Ssh1p_Cdc48p_Ubx2p_Ufd1p_Npl4p_complex: YDR039C_Survaliancecplx formation of misfoled protein_Yos9p_Hrd1p_Hrd3p | 8 Ubiquitin_for_Transfer [cytoplasm] + YDR039C_misf_G5 [endoplasmic reticulum] => 8 Ubiquitin [cytoplasm] + YDR039C_misf_G6 [cytoplasm] | several | - | - | -
YDR039C_COPII_ERGL_sec_Sec13p_Sec31p_Sec16p_Sed4p_Sec5p_Sec17p_complex: YDR039C_COPII_common_ERGLA_Sec12p_Sar1p_Sec23p_Sec24p_Erv29p COPII formation | YDR039C_COP_coated [endoplasmic reticulum] => YDR039C_COP_coated [cytoplasm] | several | - | - | -
YDR039C_COPII_ERGL_sec_Ypt1p_Uso1p_bug1p_Bet3p_Bet5p_Trs20p_Trs23p_Trs31p_Trs33p_complex: YDR039C_COPII_common_ERGLA_Ypt1p_Uso1p_bug1p_Bet3p_Bet5p_Trs20p_Trs23p_Trs31p_Trs33p COPII fusion | H2O [cytoplasm] + GTP [cytoplasm] + YDR039C_COP_coated [cytoplasm] => H+ [cytoplasm] + phosphate [cytoplasm] + GDP [cytoplasm] + YDR039C [Golgi] | several | - | - | -
YDR039C_LDSV_sec_Arf1p_Sec3p_Sec5p_Sec6p_Sec8p_Sec10p_Sec15p_Exo70p_Exo84p_Sec4p_Chc1p_Clc1p_complex: YDR039C mature LDSV Arf1p Sec3p Sec5p Sec6p Sec8p Sec10p Sec15p Exo70p Exo84p Sec4p Chc1p Clc1p | H2O [cytoplasm] + GTP [cytoplasm] + YDR039C_mature [Golgi] => H+ [cytoplasm] + phosphate [cytoplasm] + GDP [cytoplasm] + YDR039C_folding [cell envelope] | several | - | - | -
r_4224_2_complex_formation | YDR039C_folding [cell envelope] => r_4224_2_complex [cytoplasm] | several | - | - | -
YDR040C_Post_translation_PSTA_sec_BIP_NEFS_complex | 27 H2O [cytoplasm] + 27 ATP [cytoplasm] + YDR040C_translocate_3 [cytoplasm] => 27 H+ [cytoplasm] + 27 phosphate [cytoplasm] + 27 ADP [cytoplasm] + YDR040C [endoplasmic reticulum] | several | - | - | -
YDR040C_ERADL_sec_Sbh1p_Sss1p_Ssh1p_Cdc48p_Ubx2p_Ufd1p_Npl4p_complex: YDR040C_Survaliancecplx formation of misfoled protein_Yos9p_Hrd1p_Hrd3p | 8 Ubiquitin_for_Transfer [cytoplasm] + YDR040C_misf_G5 [endoplasmic reticulum] => 8 Ubiquitin [cytoplasm] + YDR040C_misf_G6 [cytoplasm] | several | - | - | -
YDR040C_COPII_ERGL_sec_Sec13p_Sec31p_Sec16p_Sed4p_Sec5p_Sec17p_complex: YDR040C_COPII_common_ERGLA_Sec12p_Sar1p_Sec23p_Sec24p_Erv29p COPII formation | YDR040C_COP_coated [endoplasmic reticulum] => YDR040C_COP_coated [cytoplasm] | several | - | - | -
YDR040C_COPII_ERGL_sec_Ypt1p_Uso1p_bug1p_Bet3p_Bet5p_Trs20p_Trs23p_Trs31p_Trs33p_complex: YDR040C_COPII_common_ERGLA_Ypt1p_Uso1p_bug1p_Bet3p_Bet5p_Trs20p_Trs23p_Trs31p_Trs33p COPII fusion | H2O [cytoplasm] + GTP [cytoplasm] + YDR040C_COP_coated [cytoplasm] => H+ [cytoplasm] + phosphate [cytoplasm] + GDP [cytoplasm] + YDR040C [Golgi] | several | - | - | -
YDR040C_LDSV_sec_Arf1p_Sec3p_Sec5p_Sec6p_Sec8p_Sec10p_Sec15p_Exo70p_Exo84p_Sec4p_Chc1p_Clc1p_complex: YDR040C mature LDSV Arf1p Sec3p Sec5p Sec6p Sec8p Sec10p Sec15p Exo70p Exo84p Sec4p Chc1p Clc1p | H2O [cytoplasm] + GTP [cytoplasm] + YDR040C_mature [Golgi] => H+ [cytoplasm] + phosphate [cytoplasm] + GDP [cytoplasm] + YDR040C_folding [cell envelope] | several | - | - | -
r_4224_3_complex_formation | YDR040C_folding [cell envelope] => r_4224_3_complex [cytoplasm] | several | - | - | -
YDR044W_Post_translation_PSTA_sec_BIP_NEFS_complex | 8 H2O [cytoplasm] + 8 ATP [cytoplasm] + YDR044W_translocate_3 [cytoplasm] => 8 H+ [cytoplasm] + 8 phosphate [cytoplasm] + 8 ADP [cytoplasm] + YDR044W [endoplasmic reticulum] | several | - | - | -
YDR044W_ERADL_sec_Sbh1p_Sss1p_Ssh1p_Cdc48p_Ubx2p_Ufd1p_Npl4p_complex: YDR044W_DSB_Survaliancecplx formation of misfoled protein_Yos9p_Hrd1p_Hrd3p | 8 Ubiquitin_for_Transfer [cytoplasm] + YDR044W_DSB_misf_G5 [endoplasmic reticulum] => 8 Ubiquitin [cytoplasm] + YDR044W_DSB_misf_G6 [cytoplasm] | several | - | - | -
YDR044W_COPII_ERGL_sec_Sec13p_Sec31p_Sec16p_Sed4p_Sec5p_Sec17p_complex: YDR044W_DSB_COPII_common_ERGLA_Sec12p_Sar1p_Sec23p_Sec24p_Erv29p COPII formation | YDR044W_DSB_COP_coated [endoplasmic reticulum] => YDR044W_DSB_COP_coated [cytoplasm] | several | - | - | -
YDR044W_COPII_ERGL_sec_Ypt1p_Uso1p_bug1p_Bet3p_Bet5p_Trs20p_Trs23p_Trs31p_Trs33p_complex: YDR044W_DSB_COPII_common_ERGLA_Ypt1p_Uso1p_bug1p_Bet3p_Bet5p_Trs20p_Trs23p_Trs31p_Trs33p COPII fusion | H2O [cytoplasm] + GTP [cytoplasm] + YDR044W_DSB_COP_coated [cytoplasm] => H+ [cytoplasm] + phosphate [cytoplasm] + GDP [cytoplasm] + YDR044W_DSB [Golgi] | several | - | - | -
YDR044W_transportFromGolgiToOthercompartment: YDR044W DSB mature transportFromGolgiToOthercompartment | YDR044W_DSB_mature [Golgi] => YDR044W_folding [cytoplasm] | several | - | - | -
YDR046C_Post_translation_PSTA_sec_BIP_NEFS_complex | 15 H2O [cytoplasm] + 15 ATP [cytoplasm] + YDR046C_translocate_3 [cytoplasm] => 15 H+ [cytoplasm] + 15 phosphate [cytoplasm] + 15 ADP [cytoplasm] + YDR046C [endoplasmic reticulum] | several | - | - | -
YDR046C_ERADL_sec_Sbh1p_Sss1p_Ssh1p_Cdc48p_Ubx2p_Ufd1p_Npl4p_complex: YDR046C_Survaliancecplx formation of misfoled protein_Yos9p_Hrd1p_Hrd3p | 8 Ubiquitin_for_Transfer [cytoplasm] + YDR046C_misf_G5 [endoplasmic reticulum] => 8 Ubiquitin [cytoplasm] + YDR046C_misf_G6 [cytoplasm] | several | - | - | -
YDR046C_COPII_ERGL_sec_Sec13p_Sec31p_Sec16p_Sed4p_Sec5p_Sec17p_complex: YDR046C_COPII_common_ERGLA_Sec12p_Sar1p_Sec23p_Sec24p_Erv29p COPII formation | YDR046C_COP_coated [endoplasmic reticulum] => YDR046C_COP_coated [cytoplasm] | several | - | - | -
YDR046C_COPII_ERGL_sec_Ypt1p_Uso1p_bug1p_Bet3p_Bet5p_Trs20p_Trs23p_Trs31p_Trs33p_complex: YDR046C_COPII_common_ERGLA_Ypt1p_Uso1p_bug1p_Bet3p_Bet5p_Trs20p_Trs23p_Trs31p_Trs33p COPII fusion | H2O [cytoplasm] + GTP [cytoplasm] + YDR046C_COP_coated [cytoplasm] => H+ [cytoplasm] + phosphate [cytoplasm] + GDP [cytoplasm] + YDR046C [Golgi] | several | - | - | -
YDR046C_LDSV_sec_Arf1p_Sec3p_Sec5p_Sec6p_Sec8p_Sec10p_Sec15p_Exo70p_Exo84p_Sec4p_Chc1p_Clc1p_complex: YDR046C mature LDSV Arf1p Sec3p Sec5p Sec6p Sec8p Sec10p Sec15p Exo70p Exo84p Sec4p Chc1p Clc1p | H2O [cytoplasm] + GTP [cytoplasm] + YDR046C_mature [Golgi] => H+ [cytoplasm] + phosphate [cytoplasm] + GDP [cytoplasm] + YDR046C_folding [cell envelope] | several | - | - | -
r_1183_3_fwd_complex_formation | YDR046C_folding [cell envelope] => r_1183_3_fwd_complex [cytoplasm] | several | - | - | -
r_1183_3_rvs_complex_formation | YDR046C_folding [cell envelope] => r_1183_3_rvs_complex [cytoplasm] | several | - | - | -
r_1192_4_fwd_complex_formation | YDR046C_folding [cell envelope] => r_1192_4_fwd_complex [cytoplasm] | several | - | - | -
r_1192_4_rvs_complex_formation | YDR046C_folding [cell envelope] => r_1192_4_rvs_complex [cytoplasm] | several | - | - | -
r_1205_4_fwd_complex_formation | YDR046C_folding [cell envelope] => r_1205_4_fwd_complex [cytoplasm] | several | - | - | -
r_1205_4_rvs_complex_formation | YDR046C_folding [cell envelope] => r_1205_4_rvs_complex [cytoplasm] | several | - | - | -
r_1211_4_fwd_complex_formation | YDR046C_folding [cell envelope] => r_1211_4_fwd_complex [cytoplasm] | several | - | - | -
r_1211_4_rvs_complex_formation | YDR046C_folding [cell envelope] => r_1211_4_rvs_complex [cytoplasm] | several | - | - | -
r_1214_3_fwd_complex_formation | YDR046C_folding [cell envelope] => r_1214_3_fwd_complex [cytoplasm] | several | - | - | -
r_1214_3_rvs_complex_formation | YDR046C_folding [cell envelope] => r_1214_3_rvs_complex [cytoplasm] | several | - | - | -
r_1215_3_fwd_complex_formation | YDR046C_folding [cell envelope] => r_1215_3_fwd_complex [cytoplasm] | several | - | - | -
r_1215_3_rvs_complex_formation | YDR046C_folding [cell envelope] => r_1215_3_rvs_complex [cytoplasm] | several | - | - | -
r_1218_3_fwd_complex_formation | YDR046C_folding [cell envelope] => r_1218_3_fwd_complex [cytoplasm] | several | - | - | -
r_1218_3_rvs_complex_formation | YDR046C_folding [cell envelope] => r_1218_3_rvs_complex [cytoplasm] | several | - | - | -
r_1219_3_fwd_complex_formation | YDR046C_folding [cell envelope] => r_1219_3_fwd_complex [cytoplasm] | several | - | - | -
r_1219_3_rvs_complex_formation | YDR046C_folding [cell envelope] => r_1219_3_rvs_complex [cytoplasm] | several | - | - | -
r_1223_4_fwd_complex_formation | YDR046C_folding [cell envelope] => r_1223_4_fwd_complex [cytoplasm] | several | - | - | -
r_1223_4_rvs_complex_formation | YDR046C_folding [cell envelope] => r_1223_4_rvs_complex [cytoplasm] | several | - | - | -
r_1224_4_fwd_complex_formation | YDR046C_folding [cell envelope] => r_1224_4_fwd_complex [cytoplasm] | several | - | - | -
r_1224_4_rvs_complex_formation | YDR046C_folding [cell envelope] => r_1224_4_rvs_complex [cytoplasm] | several | - | - | -
YDR058C_importing_m: Importing YDR058C into m | YDR058C_peptide [cytoplasm] => YDR058C_peptide [mitochondrion] | several | - | - | -
YDR058C_subunit_export_m: export YDR058C subunit from m | YDR058C_subunit [mitochondrion] => YDR058C_subunit [cytoplasm] | several | - | - | -
YDR062W_Post_translation_PSTA_sec_BIP_NEFS_complex | 14 H2O [cytoplasm] + 14 ATP [cytoplasm] + YDR062W_translocate_3 [cytoplasm] => 14 H+ [cytoplasm] + 14 phosphate [cytoplasm] + 14 ADP [cytoplasm] + YDR062W [endoplasmic reticulum] | several | - | - | -
YDR062W_ERADM_sec_Sbh1p_Sss1p_Ssh1p_Cdc48p_Ubx2p_Ufd1p_Npl4p_complex | 8 Ubiquitin_for_Transfer [cytoplasm] + YDR062W_misf_G5 [endoplasmic reticulum] => 8 Ubiquitin [cytoplasm] + YDR062W_misf_G6 [cytoplasm] | several | - | - | -
YDR062W_COPII_ERGL_sec_Sec13p_Sec31p_Sec16p_Sed4p_Sec5p_Sec17p_complex: YDR062W_COPII_common_ERGLA_Sec12p_Sar1p_Sec23p_Sec24p_Erv29p COPII formation | YDR062W_COP_coated [endoplasmic reticulum] => YDR062W_COP_coated [cytoplasm] | several | - | - | -
YDR062W_COPII_ERGL_sec_Ypt1p_Uso1p_bug1p_Bet3p_Bet5p_Trs20p_Trs23p_Trs31p_Trs33p_complex: YDR062W_COPII_common_ERGLA_Ypt1p_Uso1p_bug1p_Bet3p_Bet5p_Trs20p_Trs23p_Trs31p_Trs33p COPII fusion | H2O [cytoplasm] + GTP [cytoplasm] + YDR062W_COP_coated [cytoplasm] => H+ [cytoplasm] + phosphate [cytoplasm] + GDP [cytoplasm] + YDR062W [Golgi] | several | - | - | -
YDR062W_GLER_COPI_formation_sec_Arf1p_Gea1p_Gea2p_Rer1p_Erd2p_Cop1p_Sec26p_Sec27p_Sec21p_Ret2p_Sec28p_Ret3p_complex: YDR062W mature GLER COPI formation Arf1p Gea1p Gea2p Rer1p Erd2p Cop1p Sec26p Sec27p Sec21p Ret2p Sec28p Ret3p | 2 H2O [cytoplasm] + 2 GTP [cytoplasm] + YDR062W_mature [Golgi] => 2 H+ [cytoplasm] + 2 phosphate [cytoplasm] + 2 GDP [cytoplasm] + YDR062W_mature_COPI_G1 [cytoplasm] | several | - | - | -
YDR062W_GLER_COPI_uncoating_and_fission_sec_Rer1p_Ret2p_Cop1p_Sec27p_Sec21p_Bet1p_complex: YDR062W mature GLER COPI uncoating and fission Rer1p Ret2p Cop1p Sec27p Sec21p Bet1p | YDR062W_mature_COPI_G1 [cytoplasm] => YDR062W_mature [endoplasmic reticulum] | several | - | - | -
YDR062W_GLER3_Final_demand: YDR062W_mature_GLER3_final demand | YDR062W_mature [endoplasmic reticulum] => YDR062W_folding [endoplasmic reticulum membrane] | several | - | - | -
r_0993_2_complex_formation | YDR062W_folding [endoplasmic reticulum membrane] + YMR296C_folding [endoplasmic reticulum membrane] => r_0993_2_complex [cytoplasm] | several | - | - | -
YDR093W_Post_translation_PSTA_sec_BIP_NEFS_complex | 40 H2O [cytoplasm] + 40 ATP [cytoplasm] + YDR093W_translocate_3 [cytoplasm] => 40 H+ [cytoplasm] + 40 phosphate [cytoplasm] + 40 ADP [cytoplasm] + YDR093W [endoplasmic reticulum] | several | - | - | -
YDR093W_ERADL_sec_Sbh1p_Sss1p_Ssh1p_Cdc48p_Ubx2p_Ufd1p_Npl4p_complex: YDR093W_Survaliancecplx formation of misfoled protein_Yos9p_Hrd1p_Hrd3p | 8 Ubiquitin_for_Transfer [cytoplasm] + YDR093W_misf_G5 [endoplasmic reticulum] => 8 Ubiquitin [cytoplasm] + YDR093W_misf_G6 [cytoplasm] | several | - | - | -
YDR093W_COPII_ERGL_sec_Sec13p_Sec31p_Sec16p_Sed4p_Sec5p_Sec17p_complex: YDR093W_COPII_common_ERGLA_Sec12p_Sar1p_Sec23p_Sec24p_Erv29p COPII formation | YDR093W_COP_coated [endoplasmic reticulum] => YDR093W_COP_coated [cytoplasm] | several | - | - | -